Glycolysis / Gluconeogenesis in an organism or community that the file does not name
Subsystem of iFerment186_Plus (nogueraresearchgroup/iFerment), a genome-scale metabolic model of an organism or community that the file does not name. It holds 15 reactions.
The model file names no subsystems; reactions are grouped by the subsystem or pathway that their identifiers have in BiGG, VMH, KEGG or MetaCyc, so a group may be only a fragment of its pathway.

- 2-Phospho-D-glycerate ⇌ 3-Phospho-D-glycerate in the cytosol. Phosphoglycerate mutase (EC 5.4.2.1, 5.4.2.11, 5.4.2.12), no gene assigned.
- 3-Phospho-D-glycerate [cytosol] + ATP [cytosol] + ATP_SLP [extracellular space] ⇌ 3-Phospho-D-glyceroyl phosphate [cytosol] + ADP [cytosol]. Phosphoglycerate kinase (EC 2.7.2.3), no gene assigned.
- Nicotinamide adenine dinucleotide + Glyceraldehyde 3-phosphate + xylose-D ⇌ 3-Phospho-D-glyceroyl phosphate + Nicotinamide adenine dinucleotide - reduced + H+ in the cytosol. Glyceraldehyde-3-phosphate dehydrogenase (EC 1.2.1.12, 1.2.1.59), no gene assigned.
- 2-Phospho-D-glycerate ⇌ Phosphoenolpyruvate + H2O in the cytosol. Enolase (EC 4.2.1.11), no gene assigned.
- ADP [cytosol] + H+ [cytosol] + Phosphoenolpyruvate [cytosol] → Pyruvate [cytosol] + ATP [cytosol] + ATP_SLP [extracellular space]. Pyruvate kinase (EC 2.7.1.40), no gene assigned.
- ATP [cytosol] + D-Glucose [cytosol] + ATP_SLP [extracellular space] → D-Glucose 6-phosphate [cytosol] + ADP [cytosol] + H+ [cytosol]. Hexokinase (D-glucose:ATP) (EC 2.7.1.1, 2.7.1.2), no gene assigned.
- D-Glucose 6-phosphate ⇌ D-Fructose 6-phosphate in the cytosol. Glucose-6-phosphate isomerase (EC 5.3.1.9), no gene assigned.
- ATP [cytosol] + D-Fructose 6-phosphate [cytosol] + ATP_SLP [extracellular space] → D-Fructose 1,6-bisphosphate [cytosol] + ADP [cytosol] + H+ [cytosol]. Phosphofructokinase (EC 2.7.1.11), no gene assigned.
- D-Fructose 1,6-bisphosphate ⇌ Dihydroxyacetone phosphate + Glyceraldehyde 3-phosphate in the cytosol. Fructose-bisphosphate aldolase (EC 4.1.2.13), no gene assigned.
- Dihydroxyacetone phosphate ⇌ Glyceraldehyde 3-phosphate in the cytosol. Triose-phosphate isomerase (EC 5.3.1.1), no gene assigned.
- D-Fructose 1,6-bisphosphate + H2O → D-Fructose 6-phosphate + xylose-D in the cytosol. Fructose-bisphosphatase (EC 3.1.3.11), no gene assigned.
- ATP [cytosol] + H2O [cytosol] + Pyruvate [cytosol] + ATP_SLP [extracellular space] ⇌ AMP [cytosol] + 2 H+ [cytosol] + Phosphoenolpyruvate [cytosol] + xylose-D [cytosol]. Phosphoenolpyruvate synthase (EC 2.7.9.2), no gene assigned.
- Coenzyme A + Pyruvate + Nicotinamide adenine dinucleotide → Acetyl-CoA + CO2 + Nicotinamide adenine dinucleotide - reduced in the cytosol. Pyruvate dehdyrogenase (EC 1.2.1, 1.2.1.51, 1.2.4.1), no gene assigned.
- 2 Oxidized ferredoxin + Coenzyme A + Pyruvate ⇌ 2 Reduced ferredoxin + H+ + Acetyl-CoA + CO2 in the cytosol. Pyruvate-ferredoxin oxidoreductase (EC 1.2.7.1, 1.2.7.11), no gene assigned.
- L-Lactate + Nicotinamide adenine dinucleotide ⇌ H+ + Nicotinamide adenine dinucleotide - reduced + Pyruvate in the cytosol. L-lactate dehydrogenase (EC 1.1.1.27), no gene assigned.